One subsystem of AGORA2 Staphylococcus aureus M0468, a genome-scale metabolic model of Staphylococcus aureus M0468, version 2.01: 5 reactions and 5 genes.

1. acetolactate decarboxylase, EC 4.1.1.5
   (S)-2-Acetolactate + H+ → (R)-Acetoin + CO2  (cytosol)
   Genes: U17_RS14970 or U17_RS12835

2. acetoin dehydrogenase complex, EC 2.3.1.190
   (R)-Acetoin + CoA + NAD+ ⇌ Acetaldehyde + Acetyl-CoA + H+ + NADH  (cytosol)

3. R R butanediol dehydrogenase, EC 1.1.1.4
   R R 2 3 Butanediol + NAD+ ⇌ (R)-Acetoin + H+ + NADH  (cytosol)
   Genes: U17_RS16155

4. acyl-CoA dehydrogenase (butanoyl-CoA), EC 1.3.8.1
   crotonoyl-CoA(4-) + H+ + NADH ⇌ Butanoyl-CoA + NAD+  (cytosol)
   Genes: U17_RS16410 or U17_RS13245

5. acyl-CoA dehydrogenase (hexanoyl-CoA), EC 1.3.8.1
   H+ + trans-Hex-2-enoyl-CoA + NADH ⇌ Hexanoyl-CoA (n-C6:0CoA) + NAD+  (cytosol)
   Genes: U17_RS13245 or U17_RS16410

Subsystem: Butanoate metabolism